A KEGG organism pathway
Organism: Ochrobactrum sp. BTU1 (Prokaryotes > Bacteria > Alphaproteobacteria > Ochrobactrum)
Derived from the reference map by orthology, which does not show that the pathway is active here.
Only part of this genome's gene assignments is listed here.

[Genes]
  flgA (KMS41_12710): flagellar basal body P-ring formation protein FlgA [K02386]
  flgB (KMS41_12690): flagellar basal-body rod protein FlgB [K02387]
  flgC (KMS41_12695): flagellar basal-body rod protein FlgC [K02388]
  flgD (KMS41_12805): flagellar basal-body rod modification protein FlgD [K02389]
  flgF (KMS41_12675): flagellar basal-body rod protein FlgF [K02391]
  flgG (KMS41_12705): flagellar basal-body rod protein FlgG [K02392]
  flgK (KMS41_12785): flagellar hook-associated protein 1 [K02396]
  flhA (KMS41_12815): flagellar biosynthesis protein FlhA [K02400]
  fliE (KMS41_12700): flagellar hook-basal body complex protein FliE [K02408]
  fliF (KMS41_12745): flagellar M-ring protein FliF [K02409]
  fliG (KMS41_12645): flagellar motor switch protein FliG [K02410]
  fliI (KMS41_12680): flagellum-specific ATP synthase [K02412; EC 7.4.2.8]
  fliN (KMS41_12650): flagellar motor switch protein FliN [K02417]
  fliP (KMS41_12735): flagellar biosynthesis protein FliP [K02419]
  fliQ (KMS41_12810): flagellar biosynthesis protein FliQ [K02420]
  fliR (KMS41_12820): flagellar biosynthesis protein FliR [K02421]
  motA (KMS41_12665): chemotaxis protein MotA [K02556]
  rpoD (KMS41_07350): RNA polymerase primary sigma factor [K03086]
  rpoN (KMS41_00790): RNA polymerase sigma-54 factor [K03092]

The pathway described above: Flagellar assembly - Ochrobactrum sp. BTU1
KEGG pathway occ02040
Class: Cellular Processes > Cell motility
